Biosynthesis of nucleotide sugars - Gemmatimonas groenlandica
KEGG pathway ggr01250
Organism: Gemmatimonas groenlandica (Prokaryotes > Bacteria > Gemmatimonadota > Gemmatimonas)
The steps and any description are KEGG's general ones. This genome's genes are matched to them by orthology.
Only part of this genome's gene assignments is listed here.
Class: Pathway map

## GDP-D-Rha biosynthesis, GDP-Man => GDP-D-Rha (module M01018, complete in this genome)
Step 1: GDP-mannose => GDP-4-dehydro-6-deoxy-D-mannose. GDP-mannose <=> GDP-4-dehydro-6-deoxy-D-mannose + H2O (R00888, EC 4.2.1.47). Catalysed by GDPmannose 4,6-dehydratase: gmd (HKW67_04480).
Step 2: GDP-4-dehydro-6-deoxy-D-mannose => GDP-6-deoxy-D-mannose. GDP-6-deoxy-D-mannose + NAD+ <=> GDP-4-dehydro-6-deoxy-D-mannose + NADH + H+ (R03397, EC 1.1.1.281). Catalysed by GDP-4-dehydro-6-deoxy-D-mannose reductase: HKW67_04485. Alternatively: GDP-6-deoxy-D-mannose + NADP+ <=> GDP-4-dehydro-6-deoxy-D-mannose + NADPH + H+ (R03399, EC 1.1.1.281). Catalysed by GDP-4-dehydro-6-deoxy-D-mannose reductase: HKW67_04485.

## CMP-KDO biosynthesis, ribulose-5P => CMP-KDO (module M00063, complete in this genome)
Step 1: D-Ribulose 5-phosphate => D-Arabinose 5-phosphate. Reaction R01530.
Step 2: D-Arabinose 5-phosphate => 3-Deoxy-D-manno-octulosonate 8-phosphate. 3-Deoxy-D-manno-octulosonate 8-phosphate + Orthophosphate <=> Phosphoenolpyruvate + D-Arabinose 5-phosphate + H2O (R03254, EC 2.5.1.55). Catalysed by 2-dehydro-3-deoxyphosphooctonate aldolase (KDO 8-P synthase): kdsA (HKW67_05925).
Step 3: 3-Deoxy-D-manno-octulosonate 8-phosphate => 3-Deoxy-D-manno-octulosonate. Reaction R03350.
Step 4: 3-Deoxy-D-manno-octulosonate => CMP-3-deoxy-D-manno-octulosonate. CTP + 3-Deoxy-D-manno-octulosonate <=> Diphosphate + CMP-3-deoxy-D-manno-octulosonate (R03351, EC 2.7.7.38). Catalysed by 3-deoxy-manno-octulosonate cytidylyltransferase (CMP-KDO synthetase): kdsB (HKW67_05915).

## UDP-GlcA/GalA biosynthesis, UDP-Glc => UDP-GlcA => UDP-GalA (module M00999, complete in this genome)
Step 1: UDP-glucose => UDP-glucuronate. UDP-glucose + H2O + 2 NAD+ <=> UDP-glucuronate + 2 NADH + 2 H+ (R00286, EC 1.1.1.22). Catalysed by UDPglucose 6-dehydrogenase: HKW67_00655.
Step 2: UDP-glucuronate <=> UDP-D-galacturonate (R01385, EC 5.1.3.6). Catalysed by UDP-glucuronate 4-epimerase: HKW67_00660.

## UDP-MurNAc biosynthesis, Fru-6P => UDP-MurNAc (module M00995, partly present)
Step 1: D-Fructose 6-phosphate => D-Glucosamine 6-phosphate. L-Glutamine + D-Fructose 6-phosphate <=> L-Glutamate + D-Glucosamine 6-phosphate (R00768, EC 2.6.1.16). Catalysed by glutamine---fructose-6-phosphate transaminase (isomerizing): glmS (HKW67_02350).
Step 2: D-Glucosamine 6-phosphate => alpha-D-Glucosamine 1-phosphate. Reaction R02060.
Step 3: alpha-D-Glucosamine 1-phosphate => N-Acetyl-alpha-D-glucosamine 1-phosphate. Reaction R05332.
Step 4: N-Acetyl-alpha-D-glucosamine 1-phosphate => UDP-N-acetyl-alpha-D-glucosamine. Reaction R00416.
Step 5: UDP-N-acetyl-alpha-D-glucosamine => UDP-N-acetyl-3-(1-carboxyvinyl)-D-glucosamine. Phosphoenolpyruvate + UDP-N-acetyl-alpha-D-glucosamine <=> UDP-N-acetyl-3-(1-carboxyvinyl)-D-glucosamine + Orthophosphate (R00660, EC 2.5.1.7). Catalysed by UDP-N-acetylglucosamine 1-carboxyvinyltransferase: murA (HKW67_06330).
Step 6: UDP-N-acetyl-3-(1-carboxyvinyl)-D-glucosamine => UDP-N-acetylmuramate. UDP-N-acetylmuramate + NAD+ <=> UDP-N-acetyl-3-(1-carboxyvinyl)-D-glucosamine + NADH + H+ (R03191, EC 1.3.1.98). Catalysed by UDP-N-acetylmuramate dehydrogenase: murB (HKW67_14875). Alternatively: UDP-N-acetylmuramate + NADP+ <=> UDP-N-acetyl-3-(1-carboxyvinyl)-D-glucosamine + NADPH + H+ (R03192, EC 1.3.1.98). Catalysed by UDP-N-acetylmuramate dehydrogenase: murB.

## GDP-D-Rha4N biosynthesis, Fru-6P => GDP-D-Rha4N (module M01006, partly present)
Step 1: D-Fructose 6-phosphate <=> D-Mannose 6-phosphate. Reaction R00772.
Step 2: D-Mannose 6-phosphate <=> D-Mannose 1-phosphate (R01818, EC 5.4.2.8). Catalysed by phosphomannomutase: glmM (HKW67_02345); phosphomannomutase / phosphoglucomutase: HKW67_05805.
Step 3: D-Mannose 1-phosphate => GDP-mannose. GTP + D-Mannose 1-phosphate <=> Diphosphate + GDP-mannose (R00885, EC 2.7.7.13). Catalysed by mannose-1-phosphate guanylyltransferase: HKW67_06390, HKW67_17115.
Step 4: GDP-mannose => GDP-4-dehydro-6-deoxy-D-mannose. Reaction R00888 (gmd), as in step 1 of module M01018.
Step 5: GDP-4-dehydro-6-deoxy-D-mannose => GDP-4-amino-4,6-dideoxy-alpha-D-mannose. GDP-4-amino-4,6-dideoxy-alpha-D-mannose + 2-Oxoglutarate <=> GDP-4-dehydro-6-deoxy-D-mannose + L-Glutamate (R10460, EC 2.6.1.102). Catalysed by perosamine synthetase: HKW67_13460.

## UDP-ManNAc3NAcA biosynthesis, UDP-GlcNAc => UDP-ManNAc3NAcA (module M01035, partly present)
Step 1: UDP-N-acetyl-alpha-D-glucosamine => UDP-N-acetyl-2-amino-2-deoxy-D-glucuronate. UDP-N-acetyl-alpha-D-glucosamine + 2 NAD+ + H2O <=> UDP-N-acetyl-2-amino-2-deoxy-D-glucuronate + 2 NADH + 2 H+ (R00421, EC 1.1.1.136). Catalysed by UDP-N-acetyl-D-glucosamine dehydrogenase: HKW67_04510.
Step 2: UDP-N-acetyl-2-amino-2-deoxy-D-glucuronate => UDP-2-acetamido-2-deoxy-alpha-D-ribo-hex-3-uluronate. UDP-N-acetyl-2-amino-2-deoxy-D-glucuronate + NAD+ <=> UDP-2-acetamido-2-deoxy-alpha-D-ribo-hex-3-uluronate + NADH + H+ (R10140, EC 1.1.1.335). Catalysed by UDP-N-acetyl-2-amino-2-deoxyglucuronate dehydrogenase: HKW67_04500.
Step 3: UDP-2-acetamido-2-deoxy-alpha-D-ribo-hex-3-uluronate => UDP-2-acetamido-3-amino-2,3-dideoxy-alpha-D-glucuronate. Reaction R10141.
Step 4: UDP-2-acetamido-3-amino-2,3-dideoxy-alpha-D-glucuronate => UDP-2,3-diacetamido-2,3-dideoxy-alpha-D-glucuronate. Acetyl-CoA + UDP-2-acetamido-3-amino-2,3-dideoxy-alpha-D-glucuronate <=> CoA + UDP-2,3-diacetamido-2,3-dideoxy-alpha-D-glucuronate (R10100, EC 2.3.1.201). Catalysed by UDP-2-acetamido-3-amino-2,3-dideoxy-glucuronate N-acetyltransferase: HKW67_04495.
Step 5: UDP-2,3-diacetamido-2,3-dideoxy-alpha-D-glucuronate => UDP-2,3-diacetamido-2,3-dideoxy-alpha-D-mannuronate. Reaction R09600.

## UDP-Glc biosynthesis, Glc => UDP-Glc (module M00549, partly present)
Step 1: alpha-D-Glucose => alpha-D-Glucose 6-phosphate. ATP + alpha-D-Glucose <=> ADP + alpha-D-Glucose 6-phosphate (R01786, EC 2.7.1.2). Catalysed by glucokinase: HKW67_03315.
Step 2: alpha-D-Glucose 6-phosphate => D-Glucose 1-phosphate. D-Glucose 1-phosphate <=> alpha-D-Glucose 6-phosphate (R00959, EC 5.4.2.2). Catalysed by phosphoglucomutase: HKW67_20955; phosphomannomutase / phosphoglucomutase: HKW67_05805.
Step 3: D-Glucose 1-phosphate => UDP-glucose. Reaction R00289.

## Further reactions
* D-glycero-beta-D-manno-Heptose 1-phosphate => ADP-D-glycero-beta-D-manno-heptose. ATP + D-glycero-beta-D-manno-Heptose 1-phosphate <=> Diphosphate + ADP-D-glycero-beta-D-manno-heptose (R05644, EC 2.7.7.70). Catalysed by D-glycero-beta-D-manno-heptose 1-phosphate adenylyltransferase: rfaE2 (HKW67_06230).
* ADP-D-glycero-beta-D-manno-heptose <=> ADP-L-glycero-beta-D-manno-heptose (R05176, EC 5.1.3.20). Catalysed by ADP-L-glycero-D-manno-heptose 6-epimerase: rfaD (HKW67_17695).
* dTDP-glucose => dTDP-4-oxo-6-deoxy-D-glucose. dTDP-glucose <=> dTDP-4-oxo-6-deoxy-D-glucose + H2O (R06513, EC 4.2.1.46). Catalysed by dTDP-glucose 4,6-dehydratase: rfbB (HKW67_13245).
* 1,6-Anhydro-N-acetyl-beta-muramate => N-Acetylmuramic acid 6-phosphate. ATP + 1,6-Anhydro-N-acetyl-beta-muramate + H2O <=> ADP + N-Acetylmuramic acid 6-phosphate (R12755, EC 2.7.1.170). Catalysed by anhydro-N-acetylmuramic acid kinase: HKW67_10180.
* UDP-glucuronate => UDP-D-xylose. UDP-glucuronate <=> UDP-D-xylose + CO2 (R01384, EC 4.1.1.35). Catalysed by UDP-glucuronate decarboxylase: HKW67_18320.
* alpha-D-Galactose => alpha-D-Galactose 1-phosphate. ATP + alpha-D-Galactose <=> ADP + alpha-D-Galactose 1-phosphate (R01092, EC 2.7.1.6). Catalysed by galactokinase: HKW67_02055.
* UDP-N-acetyl-alpha-D-glucosamine <=> UDP-N-acetyl-D-mannosamine (R00420, EC 5.1.3.14). Catalysed by UDP-N-acetylglucosamine 2-epimerase (non-hydrolysing): wecB (HKW67_10540).
* UDP-glucose <=> UDP-alpha-D-galactose (R00291, EC 5.1.3.2). Catalysed by UDP-glucose 4-epimerase: HKW67_04605.
* D-Glucose 1-phosphate => ADP-glucose. ATP + D-Glucose 1-phosphate <=> Diphosphate + ADP-glucose (R00948, EC 2.7.7.27). Catalysed by glucose-1-phosphate adenylyltransferase: glgC (HKW67_18435).
* alpha-D-Glucose 6-phosphate <=> D-Fructose 6-phosphate (R13199, EC 5.3.1.9). Catalysed by glucose-6-phosphate isomerase: HKW67_09075.
* D-Fructose => D-Fructose 6-phosphate. ATP + D-Fructose <=> ADP + D-Fructose 6-phosphate (R00760, EC 2.7.1.4). Catalysed by fructokinase: HKW67_08290.

## Modules complete in this genome
* CMP-KDO biosynthesis, ribulose-5P => CMP-KDO (M00063)
* ADP-LDmanHep biosynthesis, sedoheptulose-7P => ADP-LDmanHep (M00064)
* UDP-GlcA/GalA biosynthesis, UDP-Glc => UDP-GlcA => UDP-GalA (M00999)
* GDP-D-Rha biosynthesis, GDP-Man => GDP-D-Rha (M01018)
